Pathway: RNA degradation - Riemerella anatipestifer RA-CH-2
KEGG pathway rae03018
Organism: Riemerella anatipestifer RA-CH-2 (Prokaryotes > Bacteria > Bacteroidota > Riemerella)
Derived from the reference map by orthology, which does not show that the pathway is active here.
Class: Genetic Information Processing > Folding, sorting and degradation

Genes
G148_0744: Enolase [K01689; EC 4.2.1.11]
G148_0994: Polyribonucleotide nucleotidyltransferase (polynucleotide phosphorylase) [K00962; EC 2.7.7.8]
G148_1168: Superfamily II DNA and RNA helicase [K11927; EC 5.6.2.7]
G148_1227: Superfamily II DNA and RNA helicase [K11927; EC 5.6.2.7]
G148_0437: hypothetical protein [K12573; EC 3.1.13.1]
G148_1314: Superfamily II DNA and RNA helicase [K05592; EC 5.6.2.7]
G148_0991: Superfamily II DNA helicase [K03654; EC 5.6.2.4]
G148_1528: Superfamily II DNA helicase [K03654; EC 5.6.2.4]
G148_0075: Transcription termination factor [K03628]
G148_1406: putative HD superfamily hydrolase [K18682; EC 3.1.-.-]
G148_1024: 6-phosphofructokinase [K00850; EC 2.7.1.11]
G148_1156: Molecular chaperone [K04043]
G148_1250: Chaperonin GroEL (HSP60 family) [K04077; EC 5.6.1.7]
G148_1059: Polyphosphate kinase [K00937; EC 2.7.4.1]
G148_1142: hypothetical protein [K22468; EC 2.7.4.34]
G148_1143: hypothetical protein [K22468; EC 2.7.4.34]
G148_1787: hypothetical protein [K00974; EC 2.7.7.72, 3.1.3.-, 3.1.4.-]
